adenine salvage in an organism or community that the file does not name
Subsystem of output_orthofinder_from_ec042 (PaulineGHG/aucomana), a genome-scale metabolic model of an organism or community that the file does not name. It holds 3 reactions and 4 genes.

reaction | equation | compartment | EC | gene rule | PMID
ADENINE-DEAMINASE-RXN: adenine deaminase | H+ + adenine + H2O => ammonium + hypoxanthine | cytosol | - | UTI89_C4221 | -
HYPOXANPRIBOSYLTRAN-RXN: xanthine phosphoribosyltransferase | hypoxanthine + 5-phospho-α-D-ribose 1-diphosphate => IMP + diphosphate | cytosol | - | (UTI89_C0138) or (UTI89_C0278) | -
ADENPRIBOSYLTRAN-RXN: adenine phosphoribosyltransferase | adenine + 5-phospho-α-D-ribose 1-diphosphate => AMP + diphosphate | cytosol | - | UTI89_C0496 | -

Genes: UTI89_C4221, UTI89_C0496, UTI89_C0138, UTI89_C0278